S1SBMLmodel (stellaprins/Human1_RPE-PR): Cytosolic misc
Organism: Homo sapiens
5 reactions and 14 genes.

1. ALATA L L-Alanine + 2-Oxoglutarate --> Pyruvate + L-Glutamate (ALATA_L), EC 2.6.1.2
   2-Oxoglutarate + L-Alanine <=> L-Glutamate + Pyruvate  (cytosol)
   Genes: GPT
   Note: Model Reaction Number: 53
Description: L-Alanine + 2-Oxoglutarate --> Pyruvate + L-Glutamate
Recon2 id: ALATA_L
Recon2 formula: akg[c] + ala_L[c] --> pyr[c] + glu_L[c]
KEGG id: R00258
GENE_LIST: GPT
HGNC:4552
Gene name: glutamic-pyruvate transaminase (alanine aminotransferase)
MitoCarta: FALSE
MitoCarta score: 2.9978
HPA mRNA level in heart tissue: Low
HPA protein level in heart tissue: Not detected

2. NDPK1 ATP + GDP --> ADP + GTP (NDPK1), EC 2.7.4.6
   ATP + GDP <=> ADP + GTP  (cytosol)
   Genes: NME1-NME2 or NME3 or NME6 or NME7 or CMPK1 or AK1 or AK4 or AK5 or AK7 or AK8 or AK9
   Note: Model Reaction Number: 54
Description: ATP + GDP --> ADP + GTP
Recon2 id: NDPK1
Recon2 formula: atp[c] + gdp[c] --> adp[c] + gtp[c]
KEGG id: R00330
GENE_LIST: NME2 or NME3 or NME6 or NME7 or CMPK1 or AK1 or AK4 or AK5 or AK7 or AK8 or AK9
HGNC:7850 or HGNC:7851 or HGNC:20567 or HGNC:20461 or HGNC:18170 or HGNC:361 or HGNC:363 or HGNC:365 or HGNC:20091 or HGNC:26526 or HGNC:33814
Gene name: nucleoside diphosphate kinase (mulitple)
MitoCarta: FALSE, TRUE, TRUE, FALSE, FALSE, FALSE, TRUE, FALSE, FALSE, FALSE, FALSE
MitoCarta score: 2.0341, 1.4126, 3.9472, 1.0616, 1.8707, 2.062, 19.9135, -5.

3. FUM Fumarate + H2O --> (S)-Malate (FUM), EC 4.2.1.2
   Fumarate + H2O <=> (S)-Malate  (cytosol)
   Genes: FH
   Note: Model Reaction Number: 55
Description: Fumarate + H2O --> (S)-Malate
Recon2 id: FUM
Recon2 formula: h2o[c] + fum[c] --> mal_L[c]
KEGG id: R01082
GENE_LIST: FH
HGNC:3700
Gene name: fumarate hydratase
MitoCarta: TRUE
MitoCarta score: 35.7616
HPA mRNA level in heart tissue: High
HPA protein level in heart tissue: Medium

4. ME2 (S)-Malate + NADP+ --> Pyruvate + CO2 + NADPH + H+ (ME2), EC 1.1.1.40
   (S)-Malate + NADP => CO2 + NADPH + Pyruvate  (cytosol)
   Genes: ME1
   Note: Model Reaction Number: 52
Description: (S)-Malate + NADP+ --> Pyruvate + CO2 + NADPH + H+
Recon2 id: ME2
Recon2 formula: nadp[c] + mal_L[c] -> nadph[c] + pyr[c] + co2[c]
KEGG id: R00216
GENE_LIST: ME1
HGNC:6983
Gene name: Malic Enzyme 1
MitoCarta: TRUE
MitoCarta score: 11.431
Directionality rationale: CO2 production, modelling purposes
HPA mRNA level in heart tissue: Low
HPA protein level in heart tissue: Medium

5. ADK1 ATP + AMP --> 2 ADP (ADK1), EC 2.7.4.3
   AMP + ATP <=> 2 ADP  (cytosol)
   Genes: AK1
   Note: Model Reaction Number: 56
Description: ATP + AMP --> 2 ADP
Recon2 id: ADK1
Recon2 formula: atp[c] + amp[c] --> 2.0 adp[c]
KEGG id: R00127
GENE_LIST: AK1
HGNC:361
Gene name: adenylate kinase 1
MitoCarta: FALSE
MitoCarta score: 2.062
HPA mRNA level in heart tissue: High
HPA protein level in heart tissue: Medium

Genes: ME1, GPT, NME1-NME2, NME3, NME6, NME7, CMPK1, AK1, AK4, AK5, AK7, AK8, AK9, FH